One subsystem of AGORA2 Bifidobacterium animalis subsp lactis B420, a genome-scale metabolic model of Bifidobacterium animalis subsp lactis B420, version 2.01: 13 reactions and 13 genes.

reaction | equation | compartment | EC | gene rule | PMID
1-deoxy-D-xylulose 5-phosphate synthase | Glyceraldehyde 3-phosphate + H+ + Pyruvate -> CO2 + 1-deoxy-D-xylulose 5-phosphate | cytosol | 4.1.3.37 | 1168290.3.592.peg | -
1-deoxy-D-xylulose reductoisomerase, reversible | 1-deoxy-D-xylulose 5-phosphate + H+ + NADPH <-> 2-C-methyl-D-erythritol 4-phosphate + NADP+ | cytosol | 1.1.1.267 | W7Y_RS06215 or WP_004218577.1 | -
2-C-methyl-D-erythritol 4-phosphate cytidylyltransferase | 2-C-methyl-D-erythritol 4-phosphate + CTP + H+ -> 4-(cytidine 5-diphospho)-2-C-methyl-D-erythritol + Diphosphate | cytosol | 2.7.7.60 | WP_004268485.1 or W7Y_RS01665 | -
4-(cytidine 5-diphospho)-2-C-methyl-D-erythritol kinase | 4-(cytidine 5-diphospho)-2-C-methyl-D-erythritol + ATP -> 2-phospho-4-(cytidine 5-diphospho)-2-C-methyl-D-erythritol + ADP + H+ | cytosol | 2.7.1.148 | W7Y_RS07980 | -
2-C-methyl-D-erythritol 2,4-cyclodiphosphate synthase | 2-phospho-4-(cytidine 5-diphospho)-2-C-methyl-D-erythritol -> 2-C-methyl-D-erythritol 2,4-cyclodiphosphate + CMP | cytosol | 4.6.1.12 | W7Y_RS04920 or WP_015940193.1 | -
2C-methyl-D-erythritol 2,4 cyclodiphosphate dehydratase | 2-C-methyl-D-erythritol 2,4-cyclodiphosphate + NADH -> 1-hydroxy-2-methyl-2-(E)-butenyl 4-diphosphate + H2O + NAD+ | cytosol | 1.17.7.1 | W7Y_RS06210 | -
1-hydroxy-2-methyl-2-(E)-butenyl 4-diphosphate reductase (dmpp) | 1-hydroxy-2-methyl-2-(E)-butenyl 4-diphosphate + H+ + NADH -> Dimethylallyl diphosphate + H2O + NAD+ | cytosol | 1.17.1.2 | W7Y_RS05775 or WP_004218693.1 | -
4-hydroxy-3-methylbut-2-enyl diphosphate reductase (NADP), reversible | 1-hydroxy-2-methyl-2-(E)-butenyl 4-diphosphate + H+ + NADPH <-> Dimethylallyl diphosphate + H2O + NADP+ | cytosol | 1.17.1.2 | W7Y_RS05775 or WP_004218693.1 | -
dimethylallyl-diphosphate:leachianone-G 2-dimethylallyltransferase | Dimethylallyl diphosphate + Leachianone G <-> Diphosphate + Sophoraflavanone G | cytosol | - | W7Y_RS05550 | -
dimethylallyl-diphosphate:naringenin 8-dimethylallyltransferase | Dimethylallyl diphosphate + Naringenin <-> Flavaprenin + Diphosphate | cytosol | - | W7Y_RS02215 | -
1-hydroxy-2-methyl-2-(E)-butenyl 4-diphosphate reductase (ipdp) | 1-hydroxy-2-methyl-2-(E)-butenyl 4-diphosphate + H+ + NADH -> H2O + Isopentenyl diphosphate + NAD+ | cytosol | 1.17.1.2 | W7Y_RS05775 or WP_004218693.1 | -
all-trans-Heptaprenyltransferase | all-trans-Heptaprenyl diphosphate + Isopentenyl diphosphate -> all-trans-Octaprenyl diphosphate + Diphosphate | cytosol | 2.5.1.90 | - | -
isopentenyl-diphosphateNAD(P)+ oxidoreductase | 1-hydroxy-2-methyl-2-(E)-butenyl 4-diphosphate + H+ + NADPH -> H2O + Isopentenyl diphosphate + NADP+ | cytosol | 1.17.1.2 | W7Y_RS05775 or WP_004218693.1 | -

Genes: W7Y_RS07980, W7Y_RS05775, WP_004218693.1, W7Y_RS06215, WP_004218577.1, 1168290.3.592.peg, W7Y_RS05550, W7Y_RS06210, W7Y_RS04920, WP_015940193.1, WP_004268485.1, W7Y_RS01665, W7Y_RS02215

Subsystem: Terpenoid backbone biosynthesis